MAGs_co_12129 (ParkinsonLab/ChickenGIT_modeling): glycolysis IV (plant cytosol)
Organism: an organism or community that the file does not name
34 reactions and 8 genes.

1. ATP:pyruvate 2-O-phosphotransferase (rxn00148_c0), EC 2.7.1.40
   ADP + H+ + Phosphoenolpyruvate -> ATP + Pyruvate  (cytosol)
   Genes: MAGs_co_12129_fna12_7907_9319

2. GTP:pyruvate 2-O-phosphotransferase (rxn00304_c0), EC 2.7.1.40
   H+ + Phosphoenolpyruvate + GDP -> Pyruvate + GTP  (cytosol)
   Genes: MAGs_co_12129_fna12_7907_9319

3. UTP:pyruvate 2-O-phosphotransferase (rxn00460_c0), EC 2.7.1.40
   H+ + UDP + Phosphoenolpyruvate -> Pyruvate + UTP  (cytosol)
   Genes: MAGs_co_12129_fna12_7907_9319

4. UTP:D-fructose-6-phosphate 1-phosphotransferase (rxn00556_c0), EC 2.7.1.11
   UTP + D-fructose-6-phosphate -> H+ + UDP + D-fructose-1,6-bisphosphate  (cytosol)
   Genes: MAGs_co_12129_fna4_27378_26422

5. D-fructose-1,6-bisphosphate D-glyceraldehyde-3-phosphate-lyase (glycerone-phosphate-forming) (rxn00786_c0), EC 4.1.2.13, 4.1.2.7
   D-fructose-1,6-bisphosphate <-> Glycerone-phosphate + Glyceraldehyde3-phosphate  (cytosol)
   Genes: MAGs_co_12129_fna2_102350_103282

6. D-glyceraldehyde-3-phosphate aldose-ketose-isomerase (rxn00747_c0), EC 5.3.1.1
   Glyceraldehyde3-phosphate <-> Glycerone-phosphate  (cytosol)
   Genes: MAGs_co_12129_fna8_35931_35191

7. Sedoheptulose 1,7-bisphosphate D-glyceraldehyde-3-phosphate-lyase (rxn01334_c0), EC 4.1.2.13, 4.1.2.7
   Sedoheptulose 1,7-bisphosphate <-> Glycerone-phosphate + D-Erythrose4-phosphate  (cytosol)
   Genes: MAGs_co_12129_fna2_102350_103282

8. D-Fructose 1-phosphate D-glyceraldehyde-3-phosphate-lyase (rxn01870_c0), EC 4.1.2.13, 4.1.2.7
   D-fructose-1-phosphate <-> Glycerone-phosphate + D-Glyceraldehyde  (cytosol)
   Genes: MAGs_co_12129_fna2_102350_103282

9. beta-D-fructose-1,6-bisphosphate D-glyceraldehyde-3-phosphate-lyase (glycerone-phosphate-forming) (rxn15116_c0), EC 4.1.2.13, 4.1.2.7
   1,6-di-O-phosphonato-beta-D-fructofuranose <-> Glycerone-phosphate + Glyceraldehyde3-phosphate  (cytosol)
   Genes: MAGs_co_12129_fna2_102350_103282

10. D-Glyceraldehyde-3-phosphate:NAD+ oxidoreductase(phosphorylating) (rxn00781_c0), EC 1.2.1.12
   Phosphate + NAD + Glyceraldehyde3-phosphate <-> H+ + NADH + 1,3-Bisphospho-D-glycerate  (cytosol)
   Genes: MAGs_co_12129_fna2_102146_101100

11. ATP:3-phospho-D-glycerate 1-phosphotransferase (rxn01100_c0), EC 2.7.2.3
   ATP + 3-Phosphoglycerate <-> ADP + 1,3-Bisphospho-D-glycerate  (cytosol)
   Genes: MAGs_co_12129_fna8_37623_36313

12. UTP:Sedoheptulose 7-phosphate 1-phosphotransferase (rxn01347_c0), EC 2.7.1.11
   UTP + Sedoheptulose7-phosphate -> H+ + UDP + Sedoheptulose 1,7-bisphosphate  (cytosol)
   Genes: MAGs_co_12129_fna4_27378_26422

13. UTP:D-Tagatose 6-phosphate 1-phosphotransferase (rxn02316_c0), EC 2.7.1.11
   UTP + D-Tagatose 6-phosphate -> H+ + UDP + D-Tagatose 1,6-biphosphate  (cytosol)
   Genes: MAGs_co_12129_fna4_27378_26422

14. UTP:D-fructose-6-phosphate 1-phosphotransferase (rxn15065_c0), EC 2.7.1.11
   UTP + 6-O-phosphonato-beta-D-fructofuranose -> H+ + UDP + 1,6-di-O-phosphonato-beta-D-fructofuranose  (cytosol)
   Genes: MAGs_co_12129_fna4_27378_26422

15. ATP:D-fructose-6-phosphate 1-phosphotransferase (rxn00545_c0), EC 2.7.1.11
   ATP + D-fructose-6-phosphate -> ADP + H+ + D-fructose-1,6-bisphosphate  (cytosol)
   Genes: MAGs_co_12129_fna4_27378_26422

16. diphosphate:D-fructose-6-phosphate 1-phosphotransferase (rxn00551_c0), EC 2.7.1.90
   PPi + D-fructose-6-phosphate -> Phosphate + H+ + D-fructose-1,6-bisphosphate  (cytosol)
   Genes: MAGs_co_12129_fna2_113048_114211

17. dATP:pyruvate 2-O-phosphotransferase (rxn00840_c0), EC 2.7.1.40
   H+ + Phosphoenolpyruvate + dADP -> Pyruvate + dATP  (cytosol)
   Genes: MAGs_co_12129_fna12_7907_9319

18. 2-Phospho-D-glycerate 2,3-phosphomutase (rxn01106_c0), EC 5.4.2.12
   2-Phospho-D-glycerate <-> 3-Phosphoglycerate  (cytosol)
   Genes: MAGs_co_12129_fna8_35167_33626

19. ATP:Sedoheptulose 7-phosphate 1-phosphotransferase (rxn01343_c0), EC 2.7.1.11
   ATP + Sedoheptulose7-phosphate -> ADP + H+ + Sedoheptulose 1,7-bisphosphate  (cytosol)
   Genes: MAGs_co_12129_fna4_27378_26422

20. dGTP:pyruvate 2-O-phosphotransferase (rxn01354_c0), EC 2.7.1.40
   H+ + Phosphoenolpyruvate + dGDP -> Pyruvate + dGTP  (cytosol)
   Genes: MAGs_co_12129_fna12_7907_9319

21. NTP:pyruvate O2-phosphotransferase (rxn01667_c0), EC 2.7.1.40
   H+ + Phosphoenolpyruvate + NDP -> Pyruvate + NTP  (cytosol)
   Genes: MAGs_co_12129_fna12_7907_9319

22. ATP:D-tagatose-6-phosphate 1-phosphotransferase (rxn02314_c0), EC 2.7.1.11
   ATP + D-Tagatose 6-phosphate -> ADP + H+ + D-Tagatose 1,6-biphosphate  (cytosol)
   Genes: MAGs_co_12129_fna4_27378_26422

23. diphosphate:beta-D-fructose-6-phosphate 1-phosphotransferase (rxn15298_c0), EC 2.7.1.90
   PPi + 6-O-phosphonato-beta-D-fructofuranose -> Phosphate + H+ + 1,6-di-O-phosphonato-beta-D-fructofuranose  (cytosol)
   Genes: MAGs_co_12129_fna2_113048_114211

24. ATP:D-fructose-6-phosphate 1-phosphotransferase (rxn15493_c0), EC 2.7.1.11
   ATP + 6-O-phosphonato-beta-D-fructofuranose -> ADP + H+ + 1,6-di-O-phosphonato-beta-D-fructofuranose  (cytosol)
   Genes: MAGs_co_12129_fna4_27378_26422

25. CTP:pyruvate 2-O-phosphotransferase (rxn00411_c0), EC 2.7.1.40
   H+ + Phosphoenolpyruvate + CDP -> Pyruvate + CTP  (cytosol)
   Genes: MAGs_co_12129_fna12_7907_9319

26. CTP:D-fructose-6-phosphate 1-phosphotransferase (rxn00554_c0), EC 2.7.1.11
   CTP + D-fructose-6-phosphate -> H+ + CDP + D-fructose-1,6-bisphosphate  (cytosol)
   Genes: MAGs_co_12129_fna4_27378_26422

27. CTP:Sedoheptulose 7-phosphate 1-phosphotransferase (rxn01346_c0), EC 2.7.1.11
   CTP + Sedoheptulose7-phosphate -> H+ + CDP + Sedoheptulose 1,7-bisphosphate  (cytosol)
   Genes: MAGs_co_12129_fna4_27378_26422

28. CTP:D-Tagatose 6-phosphate 1-phosphotransferase (rxn02315_c0), EC 2.7.1.11
   CTP + D-Tagatose 6-phosphate -> H+ + CDP + D-Tagatose 1,6-biphosphate  (cytosol)
   Genes: MAGs_co_12129_fna4_27378_26422

29. CTP:D-fructose-6-phosphate 1-phosphotransferase (rxn15063_c0), EC 2.7.1.11
   CTP + 6-O-phosphonato-beta-D-fructofuranose -> H+ + CDP + 1,6-di-O-phosphonato-beta-D-fructofuranose  (cytosol)
   Genes: MAGs_co_12129_fna4_27378_26422

30. ITP:pyruvate 2-O-phosphotransferase (rxn00517_c0), EC 2.7.1.40
   H+ + Phosphoenolpyruvate + IDP -> Pyruvate + ITP  (cytosol)
   Genes: MAGs_co_12129_fna12_7907_9319

31. ITP:D-fructose-6-phosphate 1-phosphotransferase (rxn00557_c0), EC 2.7.1.11
   ITP + D-fructose-6-phosphate -> H+ + IDP + D-fructose-1,6-bisphosphate  (cytosol)
   Genes: MAGs_co_12129_fna4_27378_26422

32. ITP:Sedoheptulose 7-phosphate 1-phosphotransferase (rxn01348_c0), EC 2.7.1.11
   ITP + Sedoheptulose7-phosphate -> H+ + IDP + Sedoheptulose 1,7-bisphosphate  (cytosol)
   Genes: MAGs_co_12129_fna4_27378_26422

33. ITP:D-Tagatose 6-phosphate 1-phosphotransferase (rxn02317_c0), EC 2.7.1.11
   ITP + D-Tagatose 6-phosphate -> H+ + IDP + D-Tagatose 1,6-biphosphate  (cytosol)
   Genes: MAGs_co_12129_fna4_27378_26422

34. ITP:D-fructose-6-phosphate 1-phosphotransferase (rxn15066_c0), EC 2.7.1.11
   ITP + 6-O-phosphonato-beta-D-fructofuranose -> H+ + IDP + 1,6-di-O-phosphonato-beta-D-fructofuranose  (cytosol)
   Genes: MAGs_co_12129_fna4_27378_26422